Path2Models BMID000000142079: Glycosaminoglycan degradation
Organism: Alistipes shahii WAL 8301
4 reactions and 6 genes.
The model assigns no subsystems; reactions are grouped by the KEGG pathway of their KEGG reaction, so a group may be only a fragment of its pathway. Arrows are two-way because the pipeline did not curate directions.

1. R07809_c (MNXR17571_i), EC 3.2.1.52
   H2O + MNXM9280 <=> N-acetyl-D-galactosamine + MNXM9325  (intracellular)
   Genes: AL1_07230 or AL1_13790 or AL1_13930 or AL1_19260
   KEGG R07809

2. R07810_c (MNXR17572_i), EC 3.2.1.52
   H2O + MNXM7904 <=> N-acetyl-D-galactosamine + MNXM9325  (intracellular)
   Genes: AL1_07230 or AL1_13790 or AL1_13930 or AL1_19260
   KEGG R07810

3. R07816_c (MNXR17578_i), EC 3.2.1.50
   H2O + MNXM9324 <=> N-acetyl-D-glucosamine + MNXM9329  (intracellular)
   Genes: AL1_27260
   KEGG R07816

4. MNXR17580_i, EC 3.2.1.31
   H2O + MNXM9339 <=> D-glucopyranuronate + MNXM9322  (intracellular)
   Genes: AL1_15860
   KEGG R07818

Genes: AL1_07230, AL1_13790, AL1_13930, AL1_19260, AL1_27260, AL1_15860